One subsystem of iCTH775 (maranasgroup/iCTH669), a genome-scale metabolic model of an organism or community that the file does not name: 12 reactions and 15 genes.
The model file names no subsystems; reactions are grouped by the subsystem or pathway that their identifiers have in BiGG, VMH, KEGG or MetaCyc, so a group may be only a fragment of its pathway.

1. Adenosylhomocysteinase, EC 3.3.1.1
   S Adenosyl homocysteine c + H2O_c => Adenosine_c + Homocysteine_c  (cytosol)
   Genes: CLO1313_RS05380_CDS_1 [CLO1313_RS05380]
   Rhea 21708, 21709, 21710, 21711; KEGG R00192; MetaNetX MNXR578

2. Methionine synthase, EC 2.1.1.13
   5 Methyltetrahydrofolate c + Homocysteine_c => L Methionine c + Tetrahydrofolate_c  (cytosol)
   Genes: CLO1313_RS08015_CDS_1 [CLO1313_RS08015] or CLO1313_RS08010_CDS_1 [CLO1313_RS08010] or CLO1313_RS07985_CDS_1 [CLO1313_RS07985] or CLO1313_RS07980_CDS_1 [CLO1313_RS07980] or CLO1313_RS01885_CDS_1 [CLO1313_RS01885]
   Rhea 11172, 11173, 11174, 11175; KEGG R00946; MetaNetX MNXR3495

3. Methionine adenosyltransferase, EC 2.5.1.6
   ATP_c + H2O_c + L Methionine c => S Adenosyl L methionine c + Phosphate_c + PPi_c  (cytosol)
   Genes: CLO1313_RS14860_CDS_1 [CLO1313_RS14860]
   Rhea 21080, 21081, 21082, 21083; KEGG R00177; MetaNetX MNXR3487

4. 5-methyltetrahydropteroyltriglutamate---homocysteine S-methyltransferase, EC 2.1.1.14
   Homocysteine_c + 5 Methyltetrahydropteroyltri L glutamate c => L Methionine c + Tetrahydropteroyltri L glutamate c  (cytosol)
   Genes: CLO1313_RS07980_CDS_1 [CLO1313_RS07980]
   Rhea 21196, 21197, 21198, 21199; KEGG R04405; MetaNetX MNXR7613

5. Homoserine O-succinyltransferase, EC 2.3.1.46
   L Homoserine c + Succinyl CoA c => CoA_c + O Succinyl L homoserine c  (cytosol)
   Genes: CLO1313_RS12860_CDS_1 [CLO1313_RS12860]
   Rhea 22008, 22009, 22010, 22011; KEGG R01777; MetaNetX MNXR3051

6. Homoserine O trans acetylase, EC 2.3.1.31
   Acetyl CoA c + L Homoserine c <=> O Acetyl L homoserine c + CoA_c  (cytosol)
   Genes: GenBank_homoserine_O__succinyltransferase
   Rhea 13701, 13702, 13703, 13704; KEGG  R01776; MetaNetX MNXR100736

7. O-acetyl-L-homoserine:hydrogen sulfide S-(3-amino-3-carboxypropyl)transferase, EC 2.5.1.49
   O Acetyl L homoserine c + H2S_c => Acetate_c + Homocysteine_c  (cytosol)
   Genes: CLO1313_RS12845_CDS_1 [CLO1313_RS12845] or CLO1313_RS11850_CDS_1 [CLO1313_RS11850]
   Rhea 27822, 27823, 27824, 27825; KEGG R01287; MetaNetX MNXR30666

8. O-Acetyl-L-homoserine succinate-lyase, EC 2.5.1.48
   O Acetyl L homoserine c + L Cysteine c <=> Acetate_c + Cystathionine_c + H plus c  (cytosol)
   Genes: CLO1313_RS11800_CDS_1 [CLO1313_RS11800] or CLO1313_RS01965_CDS_1 [CLO1313_RS01965] or GenBank_Cys/Met_metabolism_pyridoxal__phosphate__dependent_protein
   KEGG R03217

9. Cystathionine g lyase, EC 4.4.1.1
   Cystathionine_c + H2O_c => 2 Oxobutyrate c + L Cysteine c + NH3_c  (cytosol)
   Genes: CLO1313_RS11800_CDS_1 [CLO1313_RS11800] or CLO1313_RS01965_CDS_1 [CLO1313_RS01965]
   KEGG R01001 Closed in the default model.

10. O-Succinyl-L-homoserine succinate-lyase (adding cysteine), EC 2.5.1.48
   Cystathionine_c + H plus c + Succinate_c <=> L Cysteine c + O Succinyl L homoserine c  (cytosol)
   Genes: CLO1313_RS11800_CDS_1 [CLO1313_RS11800] or CLO1313_RS01965_CDS_1 [CLO1313_RS01965] or GenBank_Cys/Met_metabolism_pyridoxal__phosphate__dependent_protein
   KEGG R03260

11. O-succinyl-L-homoserine succinate-lyase (adding hydrogen sulfide), EC 2.5.1.48, 2.5.1.-
   H2S_c + O Succinyl L homoserine c => Homocysteine_c + Succinate_c  (cytosol)
   Genes: CLO1313_RS11800_CDS_1 [CLO1313_RS11800] or CLO1313_RS01965_CDS_1 [CLO1313_RS01965] or GenBank_Cys/Met_metabolism_pyridoxal__phosphate__dependent_protein

12. Cystathionine b-lyase, EC 4.4.1.8
   Cystathionine_c + H2O_c => Homocysteine_c + NH3_c + Pyruvate_c  (cytosol)
   Genes: CLO1313_RS11800_CDS_1 [CLO1313_RS11800] or CLO1313_RS01965_CDS_1 [CLO1313_RS01965] or CLO1313_RS01970_CDS_1 [CLO1313_RS01970]
   Rhea 13965, 13966, 13967, 13968; KEGG R01286; MetaNetX MNXR1361

Subsystem: Methionine Metabolism